De Novo Triacylglycerol Biosynthesis TG(i-20:0/13:0/17:0) (SMP0039901, PW040805)

Organism: Homo sapiens
Category: Metabolic

Description
A triglyceride (TG, triacylglycerol, TAG, or triacylglyceride) is an ester derived from glycerol and three fatty acids. Triglycerides are the main constituents of body fat in humans and other animals, as well as vegetable fat. They are also present in the blood to enable the bidirectional transference of adipose fat and blood glucose from the liver, and are a major component of human skin oils. (Wikipedia) De novo biosynthesis of triglycerides is also known as the phosphatidic acid pathway, and it is mainly associated with the liver and adipose tissue. All membrane-localized enzymes are coloured dark green in the image. First, dihydroxyacetone phosphate (or glycerone phosphate) from glycolysis is used by the cytosolic enzyme glycerol-3-phosphate dehydrogenase [NAD(+)] to synthesize sn-glycerol 3-phosphate. Second, the mitochondrial outer membrane enzyme glycerol-3-phosphate acyltransferase esterifies an acyl-group to the sn-1 position of sn-glycerol 3-phosphate to form 1-acyl-sn-glycerol 3-phosphate (lysophosphatidic acid or LPA). The next three steps are localized to the endoplasmic reticulum membrane. The enzyme 1-acyl-sn-glycerol-3-phosphate acyltransferase converts LPA into phosphatidic acid (1,2-diacyl-sn-glycerol 3-phosphate) by esterifying an acyl-group to the sn-2 position of the glycerol backbone. Next, magnesium-dependent phosphatidate phosphatase catalyzes the conversion of phosphatidic acid into diacylglycerol. Last, the enzyme diacylglycerol O-acyltransferase synthesizes triacylglycerol from diacylglycerol and a fatty acyl-CoA.

Reactions
1. NADH + Dihydroxyacetone phosphate + Hydrogen Ion => NAD + Glycerol 3-phosphate; catalyst: Glycerol-3-phosphate dehydrogenase [NAD(+)], cytoplasmic (GPD1)
2. Isoeicosanoyl-CoA + Glycerol 3-phosphate => Coenzyme A + LPA(i-20:0/0:0); catalyst: Glycerol-3-phosphate acyltransferase 1, mitochondrial (GPAM)
3. LPA(i-20:0/0:0) + Tridecanoyl-CoA => Coenzyme A + PA(i-20:0/13:0); catalyst: 1-acyl-sn-glycerol-3-phosphate acyltransferase alpha (AGPAT1)
4. Water + PA(i-20:0/13:0) => DG(i-20:0/13:0/0:0) + Phosphate; catalyst: Phosphatidate phosphatase LPIN1 (LPIN1)
5. Heptadecanoyl-CoA + DG(i-20:0/13:0/0:0) => Coenzyme A + TG(i-20:0/13:0/17:0); catalyst: Diacylglycerol O-acyltransferase 1 (DGAT1)

Linked pathways
Glycolysis via Dihydroxyacetone phosphate

Proteins
Glycerol-3-phosphate acyltransferase 1, mitochondrial (GPAM, Q9HCL2); Glycerol-3-phosphate dehydrogenase [NAD(+)], cytoplasmic (GPD1, P21695); 1-acyl-sn-glycerol-3-phosphate acyltransferase alpha (AGPAT1, Q99943); Diacylglycerol O-acyltransferase 1 (DGAT1, O75907); Phosphatidate phosphatase LPIN1 (LPIN1, Q14693)

Metabolites
Coenzyme A; DG(i-20:0/13:0/0:0); Dihydroxyacetone phosphate; Glycerol 3-phosphate; Heptadecanoyl-CoA; Hydrogen Ion; Isoeicosanoyl-CoA; LPA(i-20:0/0:0); NAD; NADH; PA(i-20:0/13:0); Phosphate; TG(i-20:0/13:0/17:0); Tridecanoyl-CoA; Water

References
PMID 18238778, PMID 21873652, PMID 16214399, PMID 8944226, PMID 24549054, PMID 7772607, PMID 14702039, PMID 17974005